Cardiolipin Biosynthesis CL(18:2(9Z,12Z)/18:1(9Z)/20:4(5Z,8Z,11Z,14Z)/22:6(4Z,7Z,10Z,13Z,16Z,19Z)) (PW300927)

Organism: Mus musculus
Category: Metabolic
Propagated by homology from PW219214

Summary:
Cardiolipin (CL) is an important component of the inner mitochondrial membrane where it constitutes about 20% of the total lipid composition. It is essential for the optimal function of numerous enzymes that are involved in mitochondrial energy metabolism (Wikipedia). Cardiolipin biosynthesis occurs mainly in the mitochondria, but there also exists an alternative synthesis route for CDP-diacylglycerol that takes place in the endoplasmic reticulum. This second route may supplement this pathway. All membrane-localized enzymes are coloured dark green in the image. First, dihydroxyacetone phosphate (or glycerone phosphate) from glycolysis is used by the cytosolic enzyme glycerol-3-phosphate dehydrogenase [NAD(+)] to synthesize sn-glycerol 3-phosphate. Second, the mitochondrial outer membrane enzyme glycerol-3-phosphate acyltransferase esterifies an acyl-group to the sn-1 position of sn-glycerol 3-phosphate to form 1-acyl-sn-glycerol 3-phosphate (lysophosphatidic acid or LPA). Third, the enzyme 1-acyl-sn-glycerol-3-phosphate acyltransferase converts LPA into phosphatidic acid (PA or 1,2-diacyl-sn-glycerol 3-phosphate) by esterifying an acyl-group to the sn-2 position of the glycerol backbone. PA is then transferred to the inner mitochondrial membrane to continue cardiolipin synthesis. Fourth, magnesium-dependent phosphatidate cytidylyltransferase catalyzes the conversion of PA into CDP-diacylglycerol. Fifth, CDP-diacylglycerol--glycerol-3-phosphate 3-phosphatidyltransferase synthesizes phosphatidylglycerophosphate (PGP). Sixth, phosphatidylglycerophosphatase and protein-tyrosine phosphatase dephosphorylates PGP to form phosphatidylglycerol (PG). Last, cardiolipin synthase catalyzes the synthesis of cardiolipin by transferring a phosphatidyl group from a second CDP-diacylglycerol to PG. It requires a divalent metal cation cofactor.

Proteins:
Glycerol-3-phosphate dehydrogenase [NAD(+)], cytoplasmic (Gpd1, P13707); Glycerol-3-phosphate dehydrogenase [NAD(+)], cytoplasmic (Gpd1, Q5DTS5); 1-Acyl-sn-glycerol-3-phosphate acyltransferase epsilon (Agpat5, Q9D1E8); 1-acyl-sn-glycerol-3-phosphate acyltransferase epsilon (Agpat5, Q8CGN6); Phosphatidate cytidylyltransferase 2 (Cds2, Q99L43); Phosphatidate cytidylyltransferase 2 (Cds2, Q6NSU1); CDP-diacylglycerol--glycerol-3-phosphate 3-phosphatidyltransferase, mitochondrial (Pgs1, Q8BHF7); CDP-diacylglycerol--glycerol-3-phosphate 3-phosphatidyltransferase, mitochondrial (Pgs1, Q8R4R7); Phosphatidylglycerophosphatase and protein-tyrosine phosphatase 1 (Ptpmt1, Q66GT5); Phosphatidylglycerophosphatase and protein-tyrosine phosphatase 1 (Ptpmt1, Q9D622); Glycerol-3-phosphate acyltransferase; Cardiolipin synthase

Genes in the diagram:
Gpam, Crls1

Metabolites:
CDP-DG(18:2(9Z,12Z)/18:1(9Z)); CDP-DG(20:4(5Z,8Z,11Z,14Z)/22:6(4Z,7Z,10Z,13Z,16Z,19Z)); Coenzyme A; Cytidine monophosphate; Cytidine triphosphate; Dihydroxyacetone phosphate; Glycerol 3-phosphate; Hydrogen Ion; Linoleoyl-CoA; LysoPA(18:2(9Z,12Z)/0:0); NAD; NADH; Oleoyl-CoA; PA(18:2(9Z,12Z)/18:1(9Z)); PG(16:0/16:0); PGP(18:2(9Z,12Z)/18:1(9Z)); Phosphate; Pyrophosphate; Water

Reactions among these elements:
1. Dihydroxyacetone phosphate + NADH => Glycerol 3-phosphate + NAD; catalyst: Glycerol-3-phosphate dehydrogenase [NAD(+)], cytoplasmic (Gpd1)
2. Linoleoyl-CoA + Glycerol 3-phosphate => Coenzyme A + LysoPA(18:2(9Z,12Z)/0:0); catalyst: Glycerol-3-phosphate acyltransferase (Gpam), glycerol-3-phosphate acyltransferase
3. LysoPA(18:2(9Z,12Z)/0:0) + Oleoyl-CoA => PA(18:2(9Z,12Z)/18:1(9Z)) + Coenzyme A; catalyst: 1-Acyl-sn-glycerol-3-phosphate acyltransferase epsilon (Agpat5)
4. Cytidine triphosphate + PA(18:2(9Z,12Z)/18:1(9Z)) => Pyrophosphate + CDP-DG(18:2(9Z,12Z)/18:1(9Z)); catalyst: Phosphatidate cytidylyltransferase 2 (Cds2)
5. CDP-DG(18:2(9Z,12Z)/18:1(9Z)) + Glycerol 3-phosphate => PGP(18:2(9Z,12Z)/18:1(9Z)) + Cytidine monophosphate; catalyst: CDP-diacylglycerol--glycerol-3-phosphate 3-phosphatidyltransferase, mitochondrial (Pgs1)